Sulfur cycle - Defluviicoccus vanus
KEGG pathway dvn01320
Organism: Defluviicoccus vanus (Prokaryotes > Bacteria > Alphaproteobacteria > Defluviicoccus)
Derived from the reference map by orthology, which does not show that the pathway is active here.
Class: Pathway map

Assimilatory sulfate reduction, sulfate => H2S (module M00176, partly present):
Step 1: Sulfate => Adenylyl sulfate. ATP + Sulfate <=> Diphosphate + Adenylyl sulfate (R00529, EC 2.7.7.4). Catalysed by bifunctional enzyme CysN/CysC: cysC (HQ394_03370); sulfate adenylyltransferase subunit 2: HQ394_03365.
Step 2: Adenylyl sulfate => 3'-Phosphoadenylyl sulfate. ATP + Adenylyl sulfate <=> ADP + 3'-Phosphoadenylyl sulfate (R00509, EC 2.7.1.25). Catalysed by bifunctional enzyme CysN/CysC: cysC.
Step 3: 3'-Phosphoadenylyl sulfate => Sulfite. Thioredoxin + 3'-Phosphoadenylyl sulfate <=> Thioredoxin disulfide + Sulfite + Adenosine 3',5'-bisphosphate (R02021, EC 1.8.4.8). Catalysed by phosphoadenosine phosphosulfate reductase: HQ394_18855.
Step 4: Sulfite => Hydrogen sulfide. Reaction R00858 or R00859. No gene is listed for this step.

Modules complete in this genome:
Cysteine biosynthesis, serine => cysteine (M00021)
